AGORA 1.03 Brachybacterium paraconglomeratum LC44: Phenylalanine metabolism
Organism: Brachybacterium paraconglomeratum LC44
12 reactions and 17 genes.

1. 3-deoxy-D-arabino-heptulosonate 7-phosphate synthetase, EC 2.5.1.54
   D-Erythrose 4-phosphate + H2O + Phosphoenolpyruvate => 2-Dehydro-3-deoxy-D-arabino-heptonate 7-phosphate + phosphate  (cytosol)
   Genes: g.23654.CDS.381 and unknown gene and g.23654.CDS.1684

2. 3-dehydroquinate synthase, EC 4.2.3.4
   2-Dehydro-3-deoxy-D-arabino-heptonate 7-phosphate => 3-Dehydroquinate + phosphate  (cytosol)
   Genes: g.23654.CDS.1483

3. 3-dehydroquinate dehydratase, irreversible, EC 4.2.1.10
   3-Dehydroquinate => 3-Dehydroshikimate + H2O  (cytosol)
   Genes: g.23654.CDS.1445

4. shikimate dehydrogenase, EC 1.1.1.25, 1.1.1.282
   3-Dehydroshikimate + H+ + NADPH <=> NADP+ + Shikimate  (cytosol)
   Genes: g.23654.CDS.2163

5. shikimate kinase, EC 2.7.1.71
   ATP + Shikimate => ADP + H+ + Shikimate 5-phosphate  (cytosol)
   Genes: 1064537.3.peg.1582

6. 3-phosphoshikimate 1-carboxyvinyltransferase, EC 2.5.1.19
   Phosphoenolpyruvate + Shikimate 5-phosphate <=> 5-O-(1-Carboxyvinyl)-3-phosphoshikimate + phosphate  (cytosol)
   Genes: 1064537.3.peg.510

7. chorismate synthase, EC 4.2.3.5
   5-O-(1-Carboxyvinyl)-3-phosphoshikimate => chorismate + phosphate  (cytosol)
   Genes: 1064537.3.peg.1581

8. chorismate mutase, EC 5.4.99.5
   chorismate => Prephenate  (cytosol)
   Genes: 1064537.3.peg.2215

9. L-arogenate:2-oxoglutarate aminotransferase
   L-Arogenate + Oxaloacetate <=> L-aspartate(1-) + Prephenate  (cytosol)
   Genes: 1064537.3.peg.1050 or 1064537.3.peg.1253 or 1064537.3.peg.2201 or 1064537.3.peg.52 or 1064537.3.peg.971

10. prephenate dehydratase, EC 4.2.1.51, 4.2.1.91
   H+ + Prephenate => CO2 + H2O + keto-phenylpyruvate  (cytosol)
   Genes: 1064537.3.peg.913

11. Phenylalanine Transaminase, EC 2.6.1.1, 2.6.1.5, 2.6.1.57
   2-Oxoglutarate + L-phenylalanine <=> L-glutamate(1-) + keto-phenylpyruvate  (cytosol)
   Genes: 1064537.3.peg.1050

12. L-Phenylalanine Carboxy-Lyase, EC 4.1.1.28, 4.1.1.53
   H+ + L-phenylalanine => CO2 + 2-phenylethanaminium  (cytosol)
   Genes: g.23654.CDS.1441 or g.23654.CDS.1930